One subsystem of AGORA2 Helicobacter pylori GAM245Ai, a genome-scale metabolic model of Helicobacter pylori GAM245Ai, version 2.01: 7 reactions and 10 genes.
Reactions are grouped by the subsystem they have in other AGORA2 strains.

1. hydroxyethylthiazole kinase, EC 2.7.1.50
   4-Methyl-5-(2-hydroxyethyl)-thiazole + ATP -> 4-Methyl-5-(2-phosphoethyl)-thiazole + ADP + H+  (cytoplasm)
   Genes: WP_001945678.1 or HMPREF1408_RS04470

2. thiamine-phosphate diphosphorylase, EC 2.5.1.3
   2-Methyl-4-amino-5-hydroxymethylpyrimidine diphosphate + 4-Methyl-5-(2-phosphoethyl)-thiazole + H+ -> Diphosphate + Thiamin monophosphate  (cytoplasm)
   Genes: HMPREF1408_RS04460

3. Thiamine-phosphate diphosphorylase
   2-Methyl-4-amino-5-hydroxymethylpyrimidine diphosphate + 4-Methyl-5-[2-(phosphonooxy)ethyl]-1,3-thiazole-2-carboxylate + 2 H+ <-> CO2 + Diphosphate + Thiamin monophosphate  (cytoplasm)
   Genes: 1159036.3.1371_5.peg

4. hydroxymethylpyrimidine kinase (ATP), EC 2.7.1.49
   4-Amino-5-hydroxymethyl-2-methylpyrimidine + ATP -> 4-Amino-2-methyl-5-phosphomethylpyrimidine + ADP + H+  (cytoplasm)
   Genes: HMPREF1408_RS04465

5. phosphomethylpyrimidine kinase, EC 2.7.4.7
   4-Amino-2-methyl-5-phosphomethylpyrimidine + ATP -> 2-Methyl-4-amino-5-hydroxymethylpyrimidine diphosphate + ADP  (cytoplasm)
   Genes: 1159036.3.1372_18.peg

6. thiazole phosphate synthesis
   ATP + L-cysteine + 1-deoxy-D-xylulose 5-phosphate + L-tyrosine -> 4-Hydroxy-benzyl alcohol + 4-Methyl-5-(2-phosphoethyl)-thiazole + L-alanine + AMP + CO2 + H2O + H+ + Diphosphate  (cytoplasm)
   Genes: unknown genes and (HMPREF1408_RS08605 or HMPREF1408_RS05770) and unknown genes and HMPREF1408_RS04310

7. Thiamin Pyrophosphokinase (Ec 2.7.6.2)
   ATP + Thiamin -> AMP + H+ + Thiamine diphosphate  (cytoplasm)
   Genes: HMPREF1408_RS04715

Genes: WP_001945678.1, HMPREF1408_RS04470, HMPREF1408_RS04465, 1159036.3.1372_18.peg, HMPREF1408_RS08605, HMPREF1408_RS05770, HMPREF1408_RS04310, HMPREF1408_RS04715, HMPREF1408_RS04460, 1159036.3.1371_5.peg

Subsystem: Thiamine metabolism